Metabolite Repair in Escherichia coli (genome 562.59071)
Subsystem of BiGGr 562_59071, a genome-scale metabolic model of Escherichia coli (genome 562.59071). It holds 8 reactions and 2 genes.
The model file names no subsystems; reactions are grouped by the subsystem or pathway that their identifiers have in BiGG, VMH, KEGG or MetaCyc, so a group may be only a fragment of its pathway.

reaction | equation | compartment | EC | gene rule | PMID
NADPHXD: NADPHX dehydratase | ADP(3-) + (S)-NADPHX(4-) -> adenosine 5'-monophosphate(2-) + hydron + NADPH(4-) + phosphate | cytosol | - | OMCLBPEP_02224 | -
NADPHHR: NADPH hydratase | H2O + NADPH(4-) -> (R)-NADPHX(4-) | cytosol | - | OMCLBPEP_04394 | -
NADPHXE: NADPHX epimerase | (R)-NADPHX(4-) <-> (S)-NADPHX(4-) | cytosol | - | OMCLBPEP_02224 | -
NADPHHS: NADPH hydratase | H2O + NADPH(4-) -> (S)-NADPHX(4-) | cytosol | - | OMCLBPEP_04394 | -
NADHHR: NADH hydratase | H2O + NADH(2-) -> (R)-NADHX(2-) | cytosol | - | OMCLBPEP_04394 | -
NADHXE: NADHX epimerase | (S)-NADHX(2-) <-> (R)-NADHX(2-) | cytosol | - | OMCLBPEP_02224 | -
NADHXD: NADHX dehydratase | ADP(3-) + (S)-NADHX(2-) -> adenosine 5'-monophosphate(2-) + hydron + NADH(2-) + phosphate | cytosol | - | OMCLBPEP_02224 | -
NADHHS: NADH hydratase | H2O + NADH(2-) -> (S)-NADHX(2-) | cytosol | - | OMCLBPEP_04394 | -